# Degradation of flavonoids - Enterobacter sp. YSU
KEGG pathway enty00946
Organism: Enterobacter sp. YSU (Prokaryotes > Bacteria > Enterobacteria > Enterobacter)
The steps and any description are KEGG's general ones. This genome's genes are matched to them by orthology.
Only part of this genome's gene assignments is listed here.
Class: Metabolism > Biosynthesis of other secondary metabolites

Flavonoids are polyphenolic compounds with the C6-C3-C6 skeleton structure. Natural flavonoids, including their O-glycoside and C-glycoside forms, are synthesized as plant secondary metabolites and thus ubiquitously found in foods of plant origin. Because of the potential health benefits of dietary flavonoids, there has been much interest in characterizing the involvement of gut microbiome and identifying key metabolites and their interactions. For example, equol metabolized from soy products is known to have estrogenic activity.

Reactions:
- Daidzin => Daidzein. Daidzin + H2O <=> Daidzein + beta-D-Glucose (R13051, EC 3.2.1.21). Catalysed by beta-glucosidase: bglX (H2Z33_16280).
- Genistin => Genistein. Genistin + H2O <=> Genistein + beta-D-Glucose (R13052, EC 3.2.1.21). Catalysed by beta-glucosidase: bglX.
- Isoquercitrin => Quercetin. Isoquercitrin + H2O <=> Quercetin + beta-D-Glucose (R13065, EC 3.2.1.21). Catalysed by beta-glucosidase: bglX.
- Naringenin 7-O-beta-D-glucoside => Naringenin. Naringenin 7-O-beta-D-glucoside + H2O <=> Naringenin + beta-D-Glucose (R13081, EC 3.2.1.21). Catalysed by beta-glucosidase: bglX.
